One subsystem of AGORA2 Escherichia coli P0304777 8, a genome-scale metabolic model of Escherichia coli P0304777 8, version 2.01: 190 reactions and 28 genes (part 2 of 2).

- CDP-1,2-dianteisoheptadecanoylglycerol (14-methyl-hexadecanoyl, anteiso-C17) + Glycerol 3-phosphate -> CMP + H+ + Phosphatidylglycerophosphate (14-methyl-hexadecanoyl, anteiso-C17) in the cytosol. anteisoheptadecanoyl-CDPdiacylglycerolsn-glycerol-3-phosphate 3-phosphatidyltransferase (EC 2.7.8.5), encoded by ECP03047778_RS07590 or ECP03047778_RS07360.
- H2O + Phosphatidylglycerophosphate (14-methyl-hexadecanoyl, anteiso-C17) -> Phosphatidylglycerol (14-methyl-hexadecanoyl, anteiso-C17) + phosphate in the cytosol. anteisoheptadecanoyl-Phosphatidylglycerophosphate phosphohydrolase (EC 3.1.3.27), encoded by ECP03047778_RS01980 or ECP03047778_RS06855.
- CDP-1,2-dianteisoheptadecanoylglycerol (14-methyl-hexadecanoyl, anteiso-C17) + L-serine -> CMP + H+ + Phosphatidylserine (14-methyl-hexadecanoyl, anteiso-C17) in the cytosol. anteisoheptadecanoyl-CDPdiacylglycerol-serine O-phosphatidyltransferase (EC 2.7.8.8), encoded by ECP03047778_RS13390.
- H+ + Phosphatidylserine (14-methyl-hexadecanoyl, anteiso-C17) -> CO2 + Phosphatidylethanolamine (14-methyl-hexadecanoyl, anteiso-C17) in the cytosol. anteisoheptadecanoyl-phosphatidylserine decarboxylase (EC 4.1.1.65), encoded by ECP03047778_RS21975.
- Glycerol 3-phosphate + H+ + fa1coa,Iso-C14:0 CoA Isotetradecanoyl-CoA -> 1-isotetradecanoyl-sn-glycerol 3-phosphate (12-methyl-tridecanoyl, iso-C14) + CoA in the cytosol. isotetradecanoyl-glycerol-3-phosphate O-acyltransferase (EC 2.3.1.15), encoded by ECP03047778_RS21360 or (ECP03047778_RS05645 and ECP03047778_RS16165).
- 1-isotetradecanoyl-sn-glycerol 3-phosphate (12-methyl-tridecanoyl, iso-C14) + fa1coa,Iso-C14:0 CoA Isotetradecanoyl-CoA -> CoA + H+ + 1,2-diisotetradecanoyl-sn-glycerol 3-phosphate (12-methyl-tridecanoyl, iso-C14) in the cytosol. isotetradecanoyl-1-acylglycerol-3-phosphate O-acyltransferase (EC 2.3.1.51), encoded by ECP03047778_RS15935.
- CTP + H+ + 1,2-diisotetradecanoyl-sn-glycerol 3-phosphate (12-methyl-tridecanoyl, iso-C14) -> CDP-1,2-diisotetradecanoylglycerol (12-methyl-tridecanoyl, iso-C14) + Diphosphate in the cytosol. isotetradecanoyl-phosphatidate cytidylyltransferase (EC 2.7.7.41), encoded by ECP03047778_RS07365 or ECP03047778_RS00865.
- CDP-1,2-diisotetradecanoylglycerol (12-methyl-tridecanoyl, iso-C14) + Glycerol 3-phosphate -> CMP + H+ + Phosphatidylglycerophosphate (12-methyltridecanoyl, iso-C14) in the cytosol. isotetradecanoyl-CDPdiacylglycerolsn-glycerol-3-phosphate 3-phosphatidyltransferase (EC 2.7.8.5), encoded by ECP03047778_RS07590 or ECP03047778_RS07360.
- H2O + Phosphatidylglycerophosphate (12-methyltridecanoyl, iso-C14) -> Phosphatidylglycerol (12-methyltridecanoyl, iso-C14) + phosphate in the cytosol. isotetradecanoyl-Phosphatidylglycerophosphate phosphohydrolase (EC 3.1.3.27), encoded by ECP03047778_RS01980 or ECP03047778_RS06855.
- CDP-1,2-diisotetradecanoylglycerol (12-methyl-tridecanoyl, iso-C14) + L-serine -> CMP + H+ + Phosphatidylserine (12-methyl-tridecanoyl, iso-C14) in the cytosol. isotetradecanoyl-CDPdiacylglycerol-serine O-phosphatidyltransferase (EC 2.7.8.8), encoded by ECP03047778_RS13390.
- H+ + Phosphatidylserine (12-methyl-tridecanoyl, iso-C14) -> CO2 + Phosphatidylethanolamine (12-methyl-tridecanoyl, iso-C14) in the cytosol. isotetradecanoyl-phosphatidylserine decarboxylase (EC 4.1.1.65), encoded by ECP03047778_RS21975.
- Glycerol 3-phosphate + H+ + fa3coa,Iso-C15:0 CoA Isopentadecanoyl-CoA -> 1-isopentadecanoyl-sn-glycerol 3-phosphate (13-methyl-tetradecanoyl, iso-C15) + CoA in the cytosol. isopentadecanoyl-glycerol-3-phosphate O-acyltransferase (EC 2.3.1.15), encoded by ECP03047778_RS21360 or (ECP03047778_RS05645 and ECP03047778_RS16165).
- 1-isopentadecanoyl-sn-glycerol 3-phosphate (13-methyl-tetradecanoyl, iso-C15) + fa3coa,Iso-C15:0 CoA Isopentadecanoyl-CoA -> CoA + H+ + 1,2-diisopentadecanoyl-sn-glycerol 3-phosphate (13-methyl-tetradecanoyl, iso-C15) in the cytosol. isopentadecanoyl-1-acylglycerol-3-phosphate O-acyltransferase (EC 2.3.1.51), encoded by ECP03047778_RS15935.
- CTP + H+ + 1,2-diisopentadecanoyl-sn-glycerol 3-phosphate (13-methyl-tetradecanoyl, iso-C15) -> CDP-1,2-diisopentadecanoylglycerol (13-methyl-tetradecanoyl, iso-C15) + Diphosphate in the cytosol. isopentadecanoyl-phosphatidate cytidylyltransferase (EC 2.7.7.41), encoded by ECP03047778_RS00865 or ECP03047778_RS07365.
- CDP-1,2-diisopentadecanoylglycerol (13-methyl-tetradecanoyl, iso-C15) + Glycerol 3-phosphate -> CMP + H+ + Phosphatidylglycerophosphate (13-methyltetradecanoyl, iso-C15) in the cytosol. isopentadecanoyl-CDPdiacylglycerolsn-glycerol-3-phosphate 3-phosphatidyltransferase (EC 2.7.8.5), encoded by ECP03047778_RS07590 or ECP03047778_RS07360.
- H2O + Phosphatidylglycerophosphate (13-methyltetradecanoyl, iso-C15) -> Phosphatidylglycerol (13-methyltetradecanoyl, iso-C15) + phosphate in the cytosol. isopentadecanoyl-Phosphatidylglycerophosphate phosphohydrolase (EC 3.1.3.27), encoded by ECP03047778_RS01980 or ECP03047778_RS06855.
- CDP-1,2-diisopentadecanoylglycerol (13-methyl-tetradecanoyl, iso-C15) + L-serine -> CMP + H+ + Phosphatidylserine (13-methyl-tetradecanoyl, iso-C15) in the cytosol. isopentadecanoyl-CDPdiacylglycerol-serine O-phosphatidyltransferase (EC 2.7.8.8), encoded by ECP03047778_RS13390.
- H+ + Phosphatidylserine (13-methyl-tetradecanoyl, iso-C15) -> CO2 + Phosphatidylethanolamine (13-methyl-tetradecanoyl, iso-C15) in the cytosol. isopentadecanoyl-phosphatidylserine decarboxylase (EC 4.1.1.65), encoded by ECP03047778_RS21975.
- Glycerol 3-phosphate + H+ + fa6coa,Iso-C16:0 CoA Isohexadecanoyl-CoA -> 1-isohexadecanoyl-sn-glycerol 3-phosphate (14-methyl-pentadecanoyl, iso-C16) + CoA in the cytosol. isohexadecanoyl-glycerol-3-phosphate O-acyltransferase (EC 2.3.1.15), encoded by ECP03047778_RS21360 or (ECP03047778_RS16165 and ECP03047778_RS05645).
- 1-isohexadecanoyl-sn-glycerol 3-phosphate (14-methyl-pentadecanoyl, iso-C16) + fa6coa,Iso-C16:0 CoA Isohexadecanoyl-CoA -> CoA + H+ + 1,2-diisohexadecanoyl-sn-glycerol 3-phosphate (14-methyl-pentadecanoyl, iso-C16) in the cytosol. isohexadecanoyl-1-acylglycerol-3-phosphate O-acyltransferase (EC 2.3.1.51), encoded by ECP03047778_RS15935.
- CTP + H+ + 1,2-diisohexadecanoyl-sn-glycerol 3-phosphate (14-methyl-pentadecanoyl, iso-C16) -> CDP-1,2-diisohexadecanoylglycerol (14-methyl-pentadecanoyl, iso-C16) + Diphosphate in the cytosol. isohexadecanoyl-phosphatidate cytidylyltransferase (EC 2.7.7.41), encoded by ECP03047778_RS00865 or ECP03047778_RS07365.
- CDP-1,2-diisohexadecanoylglycerol (14-methyl-pentadecanoyl, iso-C16) + Glycerol 3-phosphate -> CMP + H+ + Phosphatidylglycerophosphate (14-methylpentadecanoyl, iso-C16) in the cytosol. isohexadecanoyl-CDPdiacylglycerolsn-glycerol-3-phosphate 3-phosphatidyltransferase (EC 2.7.8.5), encoded by ECP03047778_RS07360 or ECP03047778_RS07590.
- H2O + Phosphatidylglycerophosphate (14-methylpentadecanoyl, iso-C16) -> Phosphatidylglycerol (14-methylpentadecanoyl, iso-C16) + phosphate in the cytosol. isohexadecanoyl-Phosphatidylglycerophosphate phosphohydrolase (EC 3.1.3.27), encoded by ECP03047778_RS01980 or ECP03047778_RS06855.
- CDP-1,2-diisohexadecanoylglycerol (14-methyl-pentadecanoyl, iso-C16) + L-serine -> CMP + H+ + Phosphatidylserine (14-methyl-pentadecanoyl, iso-C16) in the cytosol. isohexadecanoyl-CDPdiacylglycerol-serine O-phosphatidyltransferase (EC 2.7.8.8), encoded by ECP03047778_RS13390.
- H+ + Phosphatidylserine (14-methyl-pentadecanoyl, iso-C16) -> CO2 + Phosphatidylethanolamine (14-methyl-pentadecanoyl, iso-C16) in the cytosol. isohexadecanoyl-phosphatidylserine decarboxylase (EC 4.1.1.65), encoded by ECP03047778_RS21975.
- Glycerol 3-phosphate + fa11coa, Iso-C17:0 CoA Isoheptadecanoyl-CoA -> 1-isoheptadecanoyl-sn-glycerol 3-phosphate (15-methyl-hexadecanoyl, iso-C17) + CoA in the cytosol. isoheptadecanoyl-glycerol-3-phosphate O-acyltransferase (EC 2.3.1.15), encoded by ECP03047778_RS21360 or (ECP03047778_RS05645 and ECP03047778_RS16165).
- 1-isoheptadecanoyl-sn-glycerol 3-phosphate (15-methyl-hexadecanoyl, iso-C17) + fa11coa, Iso-C17:0 CoA Isoheptadecanoyl-CoA -> CoA + 1,2-diisoheptadecanoyl-sn-glycerol 3-phosphate (15-methyl-hexadecanoyl, iso-C17) in the cytosol. isoheptadecanoyl-1-acylglycerol-3-phosphate O-acyltransferase (EC 2.3.1.51), encoded by ECP03047778_RS15935.
- CTP + H+ + 1,2-diisoheptadecanoyl-sn-glycerol 3-phosphate (15-methyl-hexadecanoyl, iso-C17) -> CDP-1,2-diisoheptadecanoylglycerol (15-methyl-hexadecanoyl, iso-C17) + Diphosphate in the cytosol. isoheptadecanoyl-phosphatidate cytidylyltransferase (EC 2.7.7.41), encoded by ECP03047778_RS00865 or ECP03047778_RS07365.
- CDP-1,2-diisoheptadecanoylglycerol (15-methyl-hexadecanoyl, iso-C17) + Glycerol 3-phosphate -> CMP + H+ + Phosphatidylglycerophosphate (15-methyl-hexadecanoyl, iso-C17) in the cytosol. isoheptadecanoyl-CDPdiacylglycerolsn-glycerol-3-phosphate 3-phosphatidyltransferase (EC 2.7.8.5), encoded by ECP03047778_RS07590 or ECP03047778_RS07360.
- H2O + Phosphatidylglycerophosphate (15-methyl-hexadecanoyl, iso-C17) -> Phosphatidylglycerol (15-methyl-hexadecanoyl, iso-C17) + phosphate in the cytosol. isoheptadecanoyl-Phosphatidylglycerophosphate phosphohydrolase (EC 3.1.3.27), encoded by ECP03047778_RS01980 or ECP03047778_RS06855.
- CDP-1,2-diisoheptadecanoylglycerol (15-methyl-hexadecanoyl, iso-C17) + L-serine -> CMP + H+ + Phosphatidylserine (15-methyl-hexadecanoyl, iso-C17) in the cytosol. isoheptadecanoyl-CDPdiacylglycerol-serine O-phosphatidyltransferase (EC 2.7.8.8), encoded by ECP03047778_RS13390.
- H+ + Phosphatidylserine (15-methyl-hexadecanoyl, iso-C17) -> CO2 + Phosphatidylethanolamine (15-methyl-hexadecanoyl, iso-C17) in the cytosol. isoheptadecanoyl-phosphatidylserine decarboxylase (EC 4.1.1.65), encoded by ECP03047778_RS21975.
- Glycerol 3-phosphate + NAD+ <-> Dihydroxyacetone phosphate + H+ + NADH in the cytosol. Glycerol-3-Phosphate Dehydrogenase (NAD) (EC 1.1.1.94), encoded by ECP03047778_RS18945.
- Dihydroxyacetone phosphate + H2O -> glycerone + phosphate in the cytosol. Alkaline Phosphatase (EC 3.1.3.1), encoded by ECP03047778_RS01800.
- Glycerol 3-phosphate + NADP+ -> Dihydroxyacetone phosphate + H+ + NADPH in the cytosol. glycerol-3-phosphate dehydrogenase (NADP) (EC 1.1.1.94), encoded by ECP03047778_RS18945.
- Glycerol 3-phosphate + Ubiquinone-8 -> Dihydroxyacetone phosphate + Ubiquinol-8 in the cytosol. glycerol-3-phosphate dehydrogenase (ubiquinone-8) (EC 1.1.99.5), encoded by ECP03047778_RS17810 or (ECP03047778_RS11730 and ECP03047778_RS11725).
- Glycerol 3-phosphate + Menaquinone 8 -> Dihydroxyacetone phosphate + Menaquinol 8 in the cytosol. glycerol-3-phosphate dehydrogenase (menaquinone-8) (EC 1.1.99.5), encoded by ECP03047778_RS17810 or (ECP03047778_RS11725 and ECP03047778_RS11730).
- 2-Demethylmenaquinone 8 + Glycerol 3-phosphate -> 2-Demethylmenaquinol 8 + Dihydroxyacetone phosphate in the cytosol. glycerol-3-phosphate dehydrogenase (demethylmenaquinone-8) (EC 1.1.99.5), encoded by ECP03047778_RS17810 or (ECP03047778_RS11730 and ECP03047778_RS11725).
- FAD + Glycerol 3-phosphate -> Dihydroxyacetone phosphate + FADH2 in the cytosol. glycerol 3 phosphate dehydrogenase FAD irreversible, encoded by ECP03047778_RS11730 or ECP03047778_RS17810 or ECP03047778_RS11725.
- CDP-1,2-ditetradecanoylglycerol + L-serine -> CMP + H+ + phosphatidylserine (ditetradecanoyl, n-C14:0) in the cytosol. Phosphatidylserine syntase (n-C14:0) (EC 2.7.8.8), encoded by ECP03047778_RS13390.
- H+ + phosphatidylserine (ditetradecanoyl, n-C14:0) -> CO2 + phosphatidylethanolamine (ditetradecanoyl, n-C14:0) in the cytosol. Phosphatidylserine decarboxylase (n-C14:0) (EC 4.1.1.65), encoded by ECP03047778_RS21975.
- ATP + CoA + Pimelate -> AMP + Pimeloyl-CoA + Diphosphate in the cytosol. 6-carboxyhexanoate-CoA ligase (EC 6.2.1.14), no gene assigned.
- 1,2-Diacyl-sn-glycerol (didodecanoyl, n-C12:0) + ATP -> ADP + H+ + 1,2-didodecanoyl-sn-glycerol 3-phosphate in the cytosol. diacylglycerol kinase (n-C12:0) (EC 2.7.1.107), encoded by ECP03047778_RS21365.
- 1,2-Diacyl-sn-glycerol (ditetradecanoyl, n-C14:0) + ATP -> ADP + H+ + 1,2-ditetradecanoyl-sn-glycerol 3-phosphate in the cytosol. diacylglycerol kinase (n-C14:0) (EC 2.7.1.107), encoded by ECP03047778_RS21365.
- 1,2-Diacyl-sn-glycerol (ditetradec-7-enoyl, n-C14:1) + ATP -> ADP + H+ + 1,2-ditetradec-7-enoyl-sn-glycerol 3-phosphate in the cytosol. diacylglycerol kinase (n-C14:1) (EC 2.7.1.107), encoded by ECP03047778_RS21365.
- 1,2-Diacyl-sn-glycerol (dihexadecanoyl, n-C16:0) + ATP -> ADP + H+ + 1,2-dihexadecanoyl-sn-glycerol 3-phosphate in the cytosol. diacylglycerol kinase (n-C16:0) (EC 2.7.1.107), encoded by ECP03047778_RS21365.
- 1,2-Diacyl-sn-glycerol (dihexadec-9-enoyl, n-C16:1) + ATP -> ADP + H+ + 1,2-dihexadec-9-enoyl-sn-glycerol 3-phosphate in the cytosol. diacylglycerol kinase (n-C16:1) (EC 2.7.1.107), encoded by ECP03047778_RS21365.
- 1,2-Diacyl-sn-glycerol (dioctadecanoyl, n-C18:0) + ATP -> ADP + H+ + 1,2-dioctadecanoyl-sn-glycerol 3-phosphate in the cytosol. diacylglycerol kinase (n-C18:0) (EC 2.7.1.107), encoded by ECP03047778_RS21365.
- 1,2-Diacyl-sn-glycerol (dioctadec-11-enoyl, n-C18:1) + ATP -> ADP + H+ + 1,2-dioctadec-11-enoyl-sn-glycerol 3-phosphate in the cytosol. diacylglycerol kinase (n-C18:1) (EC 2.7.1.107), encoded by ECP03047778_RS21365.
- sn-Glycero-3-phosphocholine + H2O -> Choline + Glycerol 3-phosphate + H+ in the cytosol. Glycerophosphodiester Phosphodiesterase (Glycerophosphocholine) (EC 3.1.4.2, 3.1.4.46), encoded by ECP03047778_RS17910 or ECP03047778_RS11715.
- 1,2-Dianteisoheptadecanoyl-sn-glycerol + ATP -> ADP + H+ + 1,2-dianteisoheptadecanoyl-sn-glycerol 3-phosphate (14-methyl-hexadecanoyl, anteiso-C17) in the cytosol. anteisoheptadecanoyl-Diacylglycerol kinase (EC 2.7.1.107), encoded by ECP03047778_RS21365.
- 1,2-Dianteisopentadecanoyl-sn-glycerol + ATP -> ADP + H+ + 1,2-dianteisopentadecanoyl-sn-glycerol 3-phosphate (12-methyl-tetradecanoyl, anteiso-C15) in the cytosol. anteisopentadecanoyl-Diacylglycerol kinase (EC 2.7.1.107), encoded by ECP03047778_RS21365.
- 1,2-Diisoheptadecanoyl-sn-glycerol + ATP -> ADP + H+ + 1,2-diisoheptadecanoyl-sn-glycerol 3-phosphate (15-methyl-hexadecanoyl, iso-C17) in the cytosol. isoheptadecanoyl-Diacylglycerol kinase (EC 2.7.1.107), encoded by ECP03047778_RS21365.
- 1,2-Diisohexadecanoyl-sn-glycerol + ATP -> ADP + H+ + 1,2-diisohexadecanoyl-sn-glycerol 3-phosphate (14-methyl-pentadecanoyl, iso-C16) in the cytosol. isohexadecanoyl-Diacylglycerol kinase (EC 2.7.1.107), encoded by ECP03047778_RS21365.
- 1,2-Diisopentadecanoyl-sn-glycerol + ATP -> ADP + H+ + 1,2-diisopentadecanoyl-sn-glycerol 3-phosphate (13-methyl-tetradecanoyl, iso-C15) in the cytosol. isopentadecanoyl-Diacylglycerol kinase (EC 2.7.1.107), encoded by ECP03047778_RS21365.
- 1,2-Diisotetradecanoyl-sn-glycerol + ATP -> ADP + H+ + 1,2-diisotetradecanoyl-sn-glycerol 3-phosphate (12-methyl-tridecanoyl, iso-C14) in the cytosol. isotetradecanoyl-Diacylglycerol kinase (EC 2.7.1.107), encoded by ECP03047778_RS21365.
- 1-Acyl-sn-glycero-3-phosphoethanolamine (n-C12:0) + H2O -> laurate + sn-Glycero-3-phosphoethanolamine + H+ in the cytosol. Lysophospholipase L1 (2-acylglycerophosphoethanolamine, n-C12:0) (EC 3.1.1.5), encoded by ECP03047778_RS20185.
- sn-Glycero-3-phosphoethanolamine + H2O -> Ethanolamine + Glycerol 3-phosphate + H+ in the cytosol. Glycerophosphodiester phosphodiesterase (Glycerophosphoethanolamine) (EC 3.1.4.46), encoded by ECP03047778_RS17910 or ECP03047778_RS11715.
- 1-Acyl-sn-glycero-3-phosphoethanolamine (n-C14:0) + H2O -> sn-Glycero-3-phosphoethanolamine + H+ + tetradecanoate (n-C14:0) in the cytosol. Lysophospholipase L1 (2-acylglycerophosphoethanolamine, n-C14:0) (EC 3.1.1.5), encoded by ECP03047778_RS20185.
- 1-Acyl-sn-glycero-3-phosphoethanolamine (n-C14:1) + H2O -> sn-Glycero-3-phosphoethanolamine + H+ + tetradecenoate (n-C14:1) in the cytosol. Lysophospholipase L1 (2-acylglycerophosphoethanolamine, n-C14:1) (EC 3.1.1.5), encoded by ECP03047778_RS20185.
- 1-Acyl-sn-glycero-3-phosphoethanolamine (n-C16:0) + H2O -> sn-Glycero-3-phosphoethanolamine + H+ + Hexadecanoate (n-C16:0) in the cytosol. Lysophospholipase L1 (2-acylglycerophosphoethanolamine, n-C16:0) (EC 3.1.1.5), encoded by ECP03047778_RS20185.
- 1-Acyl-sn-glycero-3-phosphoethanolamine (n-C16:1) + H2O -> sn-Glycero-3-phosphoethanolamine + H+ + Hexadecenoate (n-C16:1) in the cytosol. Lysophospholipase L1 (2-acylglycerophosphoethanolamine, n-C16:1) (EC 3.1.1.5), encoded by ECP03047778_RS20185.
- 1-Acyl-sn-glycero-3-phosphoethanolamine (n-C18:0) + H2O -> sn-Glycero-3-phosphoethanolamine + H+ + octadecanoate (n-C18:0) in the cytosol. Lysophospholipase L1 (2-acylglycerophosphoethanolamine, n-C18:0) (EC 3.1.1.5), encoded by ECP03047778_RS20185.
- 1-Acyl-sn-glycero-3-phosphoethanolamine (n-C18:1) + H2O -> sn-Glycero-3-phosphoethanolamine + H+ + octadecenoate (n-C18:1) in the cytosol. Lysophospholipase L1 (2-acylglycerophosphoethanolamine, n-C18:1) (EC 3.1.1.5), encoded by ECP03047778_RS20185.
- 1-Acyl-sn-glycero-3-phosphoglycerol (n-C12:0) + H2O -> laurate + Glycerophosphoglycerol + H+ in the cytosol. Lysophospholipase L1 (2-acylglycerophosphoglycerol, n-C12:0) (EC 3.1.1.5), encoded by ECP03047778_RS20185.
- Glycerophosphoglycerol + H2O -> Glycerol 3-phosphate + Glycerol + H+ in the cytosol. Glycerophosphodiester phosphodiesterase (Glycerophosphoglycerol) (EC 3.1.4.46), encoded by ECP03047778_RS17910 or ECP03047778_RS11715.
- 1-Acyl-sn-glycero-3-phosphoglycerol (n-C14:0) + H2O -> Glycerophosphoglycerol + H+ + tetradecanoate (n-C14:0) in the cytosol. Lysophospholipase L1 (2-acylglycerophosphoglycerol, n-C14:0) (EC 3.1.1.5), encoded by ECP03047778_RS20185.
- 1-Acyl-sn-glycero-3-phosphoglycerol (n-C14:1) + H2O -> Glycerophosphoglycerol + H+ + tetradecenoate (n-C14:1) in the cytosol. Lysophospholipase L1 (2-acylglycerophosphoglycerol, n-C14:1) (EC 3.1.1.5), encoded by ECP03047778_RS20185.
- 1-Acyl-sn-glycero-3-phosphoglycerol (n-C16:0) + H2O -> Glycerophosphoglycerol + H+ + Hexadecanoate (n-C16:0) in the cytosol. Lysophospholipase L1 (2-acylglycerophosphoglycerol, n-C16:0) (EC 3.1.1.5), encoded by ECP03047778_RS20185.
- 1-Acyl-sn-glycero-3-phosphoglycerol (n-C16:1) + H2O -> Glycerophosphoglycerol + H+ + Hexadecenoate (n-C16:1) in the cytosol. Lysophospholipase L1 (2-acylglycerophosphoglycerol, n-C16:1) (EC 3.1.1.5), encoded by ECP03047778_RS20185.
- 1-Acyl-sn-glycero-3-phosphoglycerol (n-C18:0) + H2O -> Glycerophosphoglycerol + H+ + octadecanoate (n-C18:0) in the cytosol. Lysophospholipase L1 (2-acylglycerophosphoglycerol, n-C18:0) (EC 3.1.1.5), encoded by ECP03047778_RS20185.
- 1-Acyl-sn-glycero-3-phosphoglycerol (n-C18:1) + H2O -> Glycerophosphoglycerol + H+ + octadecenoate (n-C18:1) in the cytosol. Lysophospholipase L1 (2-acylglycerophosphoglycerol, n-C18:1) (EC 3.1.1.5), encoded by ECP03047778_RS20185.
- 2-dodecanoyl-sn-glycerol 3-phosphate + H2O -> laurate + Glycerol 3-phosphate + 2 H+ in the cytosol. Lysophospholipase L2 (2-acylglycerophosphotidate, n-C12:0) (EC 3.1.1.5), encoded by ECP03047778_RS20185.
- 2-tetradecanoyl-sn-glycerol 3-phosphate + H2O -> Glycerol 3-phosphate + 2 H+ + tetradecanoate (n-C14:0) in the cytosol. Lysophospholipase L2 (2-acylglycerophosphotidate, n-C14:0) (EC 3.1.1.5), encoded by ECP03047778_RS20185.
- 2-tetradec-7-enoyl-sn-glycerol 3-phosphate + H2O -> Glycerol 3-phosphate + 2 H+ + tetradecenoate (n-C14:1) in the cytosol. Lysophospholipase L2 (2-acylglycerophosphotidate, n-C14:1) (EC 3.1.1.5), encoded by ECP03047778_RS20185.
- 2-hexadecanoyl-sn-glycerol 3-phosphate + H2O -> Glycerol 3-phosphate + 2 H+ + Hexadecanoate (n-C16:0) in the cytosol. Lysophospholipase L2 (2-acylglycerophosphotidate, n-C16:0) (EC 3.1.1.5), encoded by ECP03047778_RS20185.
- 2-hexadec-9-enoyl-sn-glycerol 3-phosphate + H2O -> Glycerol 3-phosphate + 2 H+ + Hexadecenoate (n-C16:1) in the cytosol. Lysophospholipase L2 (2-acylglycerophosphotidate, n-C16:1) (EC 3.1.1.5), encoded by ECP03047778_RS20185.
- 2-octadecanoyl-sn-glycerol 3-phosphate + H2O -> Glycerol 3-phosphate + 2 H+ + octadecanoate (n-C18:0) in the cytosol. Lysophospholipase L2 (2-acylglycerophosphotidate, n-C18:0) (EC 3.1.1.5), encoded by ECP03047778_RS20185.
- 2-octadec-11-enoyl-sn-glycerol 3-phosphate + H2O -> Glycerol 3-phosphate + 2 H+ + octadecenoate (n-C18:1) in the cytosol. Lysophospholipase L2 (2-acylglycerophosphotidate, n-C18:1) (EC 3.1.1.5), encoded by ECP03047778_RS20185.
- 2-Acyl-sn-glycero-3-phosphoethanolamine (n-C12:0) + H2O -> laurate + sn-Glycero-3-phosphoethanolamine + H+ in the cytosol. Lysophospholipase L2 (2-acylglycerophosphoethanolamine, n-C12:0) (EC 3.1.1.5), encoded by ECP03047778_RS20185.
- 2-Acyl-sn-glycero-3-phosphoethanolamine (n-C14:0) + H2O -> sn-Glycero-3-phosphoethanolamine + H+ + tetradecanoate (n-C14:0) in the cytosol. Lysophospholipase L2 (2-acylglycerophosphoethanolamine, n-C14:0) (EC 3.1.1.5), encoded by ECP03047778_RS20185.
- 2-Acyl-sn-glycero-3-phosphoethanolamine (n-C14:1) + H2O -> sn-Glycero-3-phosphoethanolamine + H+ + tetradecenoate (n-C14:1) in the cytosol. Lysophospholipase L2 (2-acylglycerophosphoethanolamine, n-C14:1) (EC 3.1.1.5), encoded by ECP03047778_RS20185.
- 2-Acyl-sn-glycero-3-phosphoethanolamine (n-C16:0) + H2O -> sn-Glycero-3-phosphoethanolamine + H+ + Hexadecanoate (n-C16:0) in the cytosol. Lysophospholipase L2 (2-acylglycerophosphoethanolamine, n-C16:0) (EC 3.1.1.5), encoded by ECP03047778_RS20185.
- 2-Acyl-sn-glycero-3-phosphoethanolamine (n-C16:1) + H2O -> sn-Glycero-3-phosphoethanolamine + H+ + Hexadecenoate (n-C16:1) in the cytosol. Lysophospholipase L2 (2-acylglycerophosphoethanolamine, n-C16:1) (EC 3.1.1.5), encoded by ECP03047778_RS20185.
- 2-Acyl-sn-glycero-3-phosphoethanolamine (n-C18:0) + H2O -> sn-Glycero-3-phosphoethanolamine + H+ + octadecanoate (n-C18:0) in the cytosol. Lysophospholipase L2 (2-acylglycerophosphoethanolamine, n-C18:0) (EC 3.1.1.5), encoded by ECP03047778_RS20185.
- 2-Acyl-sn-glycero-3-phosphoethanolamine (n-C18:1) + H2O -> sn-Glycero-3-phosphoethanolamine + H+ + octadecenoate (n-C18:1) in the cytosol. Lysophospholipase L2 (2-acylglycerophosphoethanolamine, n-C18:1) (EC 3.1.1.5), encoded by ECP03047778_RS20185.
- 2-Acyl-sn-glycero-3-phosphoglycerol (n-C12:0) + H2O -> laurate + Glycerophosphoglycerol + H+ in the cytosol. Lysophospholipase L2 (2-acylglycerophosphoglycerol, n-C12:0) (EC 3.1.1.5), encoded by ECP03047778_RS20185.
- 2-Acyl-sn-glycero-3-phosphoglycerol (n-C14:0) + H2O -> Glycerophosphoglycerol + H+ + tetradecanoate (n-C14:0) in the cytosol. Lysophospholipase L2 (2-acylglycerophosphoglycerol, n-C14:0) (EC 3.1.1.5), encoded by ECP03047778_RS20185.
- 2-Acyl-sn-glycero-3-phosphoglycerol (n-C14:1) + H2O -> Glycerophosphoglycerol + H+ + tetradecenoate (n-C14:1) in the cytosol. Lysophospholipase L2 (2-acylglycerophosphoglycerol, n-C14:1) (EC 3.1.1.5), encoded by ECP03047778_RS20185.
- 2-Acyl-sn-glycero-3-phosphoglycerol (n-C16:0) + H2O -> Glycerophosphoglycerol + H+ + Hexadecanoate (n-C16:0) in the cytosol. Lysophospholipase L2 (2-acylglycerophosphoglycerol, n-C16:0) (EC 3.1.1.5), encoded by ECP03047778_RS20185.
- 2-Acyl-sn-glycero-3-phosphoglycerol (n-C16:1) + H2O -> Glycerophosphoglycerol + H+ + Hexadecenoate (n-C16:1) in the cytosol. Lysophospholipase L2 (2-acylglycerophosphoglycerol, n-C16:1) (EC 3.1.1.5), encoded by ECP03047778_RS20185.
- 2-Acyl-sn-glycero-3-phosphoglycerol (n-C18:0) + H2O -> Glycerophosphoglycerol + H+ + octadecanoate (n-C18:0) in the cytosol. Lysophospholipase L2 (2-acylglycerophosphoglycerol, n-C18:0) (EC 3.1.1.5), encoded by ECP03047778_RS20185.
- 2-Acyl-sn-glycero-3-phosphoglycerol (n-C18:1) + H2O -> Glycerophosphoglycerol + H+ + octadecenoate (n-C18:1) in the cytosol. Lysophospholipase L2 (2-acylglycerophosphoglycerol, n-C18:1) (EC 3.1.1.5), encoded by ECP03047778_RS20185.

Subsystem: Glycerophospholipid metabolism